Alanine, aspartate and glutamate metabolism in Paenibacillus beijingensis
Subsystem of KBase model GCF_000961095.1, a genome-scale metabolic model of Paenibacillus beijingensis. It holds 16 reactions and 33 genes.
The model file names no subsystems; reactions are grouped by the subsystem or pathway that their identifiers have in BiGG, VMH, KEGG or MetaCyc, so a group may be only a fragment of its pathway.

- L-Alanine + Glyoxalate ⇌ Pyruvate + Glycine in the cytosol. L-Alanine:glyoxylate aminotransferase (EC 2.6.1.44), encoded by VN24_RS14785.
- H2O + NAD + L-Alanine ⇌ NADH + NH3 + Pyruvate + H+ in the cytosol. L-Alanine:NAD+ oxidoreductase (deaminating) (EC 1.4.1.1), encoded by VN24_RS07175 and VN24_RS02840 and VN24_RS13425.
- 2 H2O + NAD + 1-Pyrroline-5-carboxylate ⇌ NADH + L-Glutamate + H+ in the cytosol. (S)-1-pyrroline-5-carboxylate:NAD+ oxidoreductase (EC 1.5.1.12), encoded by VN24_RS20545 and VN24_RS22430 and VN24_RS22175.
- L-Glutamine + D-fructose-6-phosphate ⇌ L-Glutamate + D-Glucosamine phosphate in the cytosol. L-glutamine:D-fructose-6-phosphate isomerase (deaminating) (EC 2.6.1.16), encoded by VN24_RS12965.
- H2O + NAD + L-Glutamate ⇌ NADH + NH3 + 2-Oxoglutarate + H+ in the cytosol. L-Glutamate:NAD+ oxidoreductase (deaminating) (EC 1.4.1.2, 1.4.1.3, 1.4.1.4), encoded by VN24_RS02285 and VN24_RS24875.
- 2-Oxoglutarate + GABA ⇌ L-Glutamate + 4-Oxobutanoate in the cytosol. 4-Aminobutanoate:2-oxoglutarate aminotransferase (EC 2.6.1.19), encoded by VN24_RS09495.
- ATP + NH3 + L-Glutamate → ADP + Phosphate + L-Glutamine + H+ in the cytosol. L-Glutamate:ammonia ligase (ADP-forming) (EC 6.3.1.2), encoded by VN24_RS16345 and VN24_RS24165.
- H2O + L-Glutamine → NH3 + L-Glutamate in the cytosol. L-Glutamine amidohydrolase (EC 3.5.1.2, 3.5.1.38, 6.3.5.4), encoded by VN24_RS23815.
- 2-Oxoglutarate + L-Aspartate ⇌ L-Glutamate + Oxaloacetate in the cytosol. L-Aspartate:2-oxoglutarate aminotransferase (EC 2.6.1.1), encoded by VN24_RS02095 and VN24_RS01965 and VN24_RS08980 and VN24_RS20665 and VN24_RS01950 and VN24_RS25675 and VN24_RS02065 and VN24_RS12090 and VN24_RS16400 and VN24_RS23445.
- NADP + 2 L-Glutamate ⇌ NADPH + 2-Oxoglutarate + L-Glutamine + H+ in the cytosol. L-Glutamate:NADP+ oxidoreductase (transaminating) (EC 1.4.1.13), encoded by VN24_RS23200 and VN24_RS04350 and VN24_RS23975.
- H2O + ATP + L-Aspartate + L-Glutamine → PPi + AMP + L-Glutamate + 2 H+ + L-Asparagine in the cytosol. L-aspartate:L-glutamine amido-ligase (AMP-forming) (EC 6.3.5.4), no gene assigned.
- H2O + L-Asparagine → NH3 + L-Aspartate in the cytosol. L-Asparagine amidohydrolase (EC 3.5.1.1, 3.5.1.38), encoded by VN24_RS01035.
- H2O + O2 + L-Aspartate → NH3 + H2O2 + Oxaloacetate in the cytosol. L-Aspartic acid:oxygen oxidoreductase (deaminating) (EC 1.4.3.16, 1.4.3.2), encoded by VN24_RS10595.
- ATP + L-Aspartate + Citrulline ⇌ PPi + AMP + 2 H+ + L-Argininosuccinate in the cytosol. L-Citrulline:L-aspartate ligase (AMP-forming) (EC 6.3.4.5), encoded by VN24_RS07820.
- L-Argininosuccinate ⇌ L-Arginine + Fumarate in the cytosol. 2-(Nomega-L-arginino)succinate arginine-lyase (fumarate-forming) (EC 4.3.2.1), encoded by VN24_RS07815 and VN24_RS14705.
- L-Aspartate ⇌ NH3 + Fumarate in the cytosol. L-Aspartate ammonia-lyase (EC 3.5.1.38, 4.3.1.1), encoded by VN24_RS07045.

Genes: VN24_RS10595, VN24_RS07815, VN24_RS14705, VN24_RS14785, VN24_RS12965, VN24_RS20545, VN24_RS22430, VN24_RS22175, VN24_RS02285, VN24_RS24875, VN24_RS09495, VN24_RS16345, VN24_RS24165, VN24_RS23815, VN24_RS07175, VN24_RS02840, VN24_RS13425, VN24_RS02095, VN24_RS01965, VN24_RS08980, VN24_RS20665, VN24_RS01950, VN24_RS25675, VN24_RS02065, VN24_RS12090, VN24_RS16400, VN24_RS23445, VN24_RS07820, VN24_RS23200, VN24_RS04350, VN24_RS23975, VN24_RS01035, VN24_RS07045